SRR22360839_bin.3 (ParkinsonLab/Chicken_microbiome): THRBIOSYN-GS
Organism: an organism or community that the file does not name
4 reactions and 3 genes.

reaction | equation | compartment | EC | gene rule | PMID
rxn00337_c0: ATP:L-aspartate 4-phosphotransferase | ATP + L-Aspartate <-> ADP + 4-Phospho-L-aspartate | cytosol | 2.7.2.4 | k141_60190_2175_979 | -
rxn01301_c0: L-Homoserine:NAD+ oxidoreductase | H+ + NADH + L-Aspartate4-semialdehyde -> NAD + L-Homoserine | cytosol | 1.1.1.3 | k141_121464_2007_919 | -
rxn01300_c0: ATP:L-homoserine O-phosphotransferase | ATP + L-Homoserine -> H+ + ADP + O-Phospho-L-homoserine | cytosol | 2.7.1.39 | k141_121464_781_11 | -
rxn01302_c0: L-Homoserine:NADP+ oxidoreductase | H+ + NADPH + L-Aspartate4-semialdehyde -> NADP + L-Homoserine | cytosol | 1.1.1.3 | k141_121464_2007_919 | -

Genes: k141_60190_2175_979, k141_121464_781_11, k141_121464_2007_919